superpathway of branched chain amino acid biosynthesis in Chlamydomonas reinhardtii
Subsystem of Chlamydomonas_reinhardtii_SEED_model (Fxe/biomodels), a genome-scale metabolic model of Chlamydomonas reinhardtii. It holds 4 reactions and 4 genes.
The model file names no subsystems; reactions are grouped by the subsystem or pathway that their identifiers have in BiGG, VMH, KEGG or MetaCyc, so a group may be only a fragment of its pathway.

reaction | equation | compartment | EC | gene rule | PMID
acetohydroxy acid reductoisomerase d0 | NADP + 2,3-dihydroxy-isovalerate <=> NADPH + H+ + (2S)-2-hydroxy-2-methyl-3-oxobutanoate | stroma_0 | 1.1.1.86 | Cre10.g434750.t1.2 or Cre10.g434750.t1.2_CDS | -
2,3-dihydroxy-3-methylvalerate dehydrogenase (isomerizing) | NADP + 2,3-Dihydroxy-3-methylvalerate <=> NADPH + H+ + 2-Aceto-2-hydroxybutanoate | stroma_0 | 1.1.1.86 | Cre10.g434750.t1.2 or Cre10.g434750.t1.2_CDS | -
alpha beta dihydroxyisovalerate dehydratase | 2,3-dihydroxy-isovalerate => H2O + 3-Methyl-2-oxobutanoate | cytosol_0 | 4.2.1.9 | Cre03.g206600.t1.2_CDS or Cre03.g206600.t1.2 | -
alpha beta dihydroxyisovalerate dehydratase d0 | 2,3-dihydroxy-isovalerate => H2O + 3-Methyl-2-oxobutanoate | stroma_0 | 4.2.1.9 | Cre03.g206600.t1.2_CDS or Cre03.g206600.t1.2 | -

Genes: Cre10.g434750.t1.2, Cre10.g434750.t1.2_CDS, Cre03.g206600.t1.2_CDS, Cre03.g206600.t1.2